Cardiolipin Biosynthesis CL(10:0/14:0/14:1(11Z)/22:1(9Z)) (SMP0003233, PW004031)

Organism: Saccharomyces cerevisiae
Category: Metabolite Pathway / Metabolic

Summary
The biosynthesis of cardiolipin (CL) begins in the endoplasmic reticulum. Glycerone phosphate interacts with an NADPH resulting in the release of NADP and glycerol 3-phosphate. Glycerol 3-phosphate reacts with glycerol-3-phosphate O-acyltransferase resulting in the release of 1-acyl-sn-glycerol 3-phosphate (lysophosphatidic acid or LysoPA). The resulting compound reacts with an acyl-CoA via lysophosphatidate acyltransferase, resulting in the release of a phosphatidic acid (PA or 1,2-diacyl-sn-glycerol 3-phosphate). Phosphatidic acid is transported to the mitochondrial outer membrane. Once in, it gets transported into the mitochondrial inner membrane. The phosphatidic acid reacts with cytidine triphosphate through a phosphatidate cytidyltransferase resulting in the release of a CDP-diacylglycerol (CDP-DG). The resulting compound reacts with a glycerol 3-phosphate through a CDP-diacylglycerol-glycerol-3-phosphate 3-phosphatidyltransferase resulting in the release of cytidine monophosphate and phosphatidylglycerophosphate (PGP). PGP reacts with phosphatidylglycerophosphatase GEP4 resulting in the release of phosphatidylglycerol (PG). PG reacts with a CDP-DG through a cardiolipin synthase resulting in the release of CL and cytidine monophosphate. Cardiolipin remodelling begins with the removal of an acyl chain to form 1-monolysocardiolipin (1-MLCL) via the lipase Cld1p. This is followed by the enzyme Taz1p transferring an acyl chain from a phospholipid (e.g. phosphatidylcholine) to reform cardiolipin.

Proteins
Glycerol-3-phosphate O-acyltransferase 2 (GPT2, P36148); Glycerol-3-phosphate O-acyltransferase 1 (SCT1, P32784); acyl-CoA:lyso-phospholipid acyltransferase (ALE1, Q08548); Probable 1-acyl-sn-glycerol-3-phosphate acyltransferase (SLC1, P33333); Lipase 4 (TGL4, P36165); Lysophosphatidic acid:oleoyl-CoA acyltransferase 1 (LOA1, Q06508); Lipase 5 (TGL5, Q12043); CDP-diacylglycerol--glycerol-3-phosphate 3-phosphatidyltransferase (PGS1, P25578); Phosphatidate cytidylyltransferase, mitochondrial (TAM41, P53230); Phosphatidylglycerophosphatase GEP4, mitochondrial (GEP4, P38812); Protein UPS1, mitochondrial (UPS1, Q05776); Mitochondrial distribution and morphology protein 34 (MDM34, P53083); Phosphatidate cytidylyltransferase (CDS1, P38221); Mitochondrial distribution and morphology protein 35 (MDM35, O60200); Maintenance of mitochondrial morphology protein 1 (MMM1, P41800); Mitochondrial distribution and morphology protein 10 (MDM10, P18409); Mitochondrial distribution and morphology protein 12 (MDM12, Q92328); Cardiolipin synthase (CMP-forming) (CRD1, Q07560); lipase Cldp1 (CENPK1137D_3078, N1P9W4); transacylase Taz1p (CENPK1137D_1833, N1NWI7)

Metabolites
(2E)-Hexadecenoyl-CoA; 1-MLCL(0:0/16:0/16:0/16:0); 1-palmitoylglycerol 3-phosphate; 2-MLCL(16:0/16:0/16:0/0:0); CDP-DG(10:0/14:0); CDP-DG(14:1(11Z)/22:1(9Z)); CL(10:0/14:0/14:1(11Z)/22:1(9Z)); Coenzyme A; Cytidine monophosphate; Cytidine triphosphate; Glycerol 3-phosphate; Glycerone phosphate; Hydrogen Ion; NADP; NADPH; PA(10:0/14:0); PG(16:0/16:0); PGP(16:0/16:0); Palmityl-CoA; Phosphate; Pyrophosphate; Water

Reactions
1. Hydrogen Ion + Glycerone phosphate + NADPH => NADP + Glycerol 3-phosphate
2. (2E)-Hexadecenoyl-CoA + Glycerol 3-phosphate => Coenzyme A + 1-palmitoylglycerol 3-phosphate; catalyst: Glycerol-3-phosphate O-acyltransferase (GPT2, SCT1)
3. Palmityl-CoA + 1-palmitoylglycerol 3-phosphate => Coenzyme A + PA(10:0/14:0); catalyst: oleoyl-CoA: lysophosphatidate acyltransferase (LOA1, ALE1, TGL4, SLC1, TGL5)
4. Transport: PA(10:0/14:0) [Mitochondrial Outer Membrane] => PA(10:0/14:0) [Inner Membrane]; transporter: Ups1/Mdm35p heterodimer (UPS1, MDM35)
5. Transport: PA(10:0/14:0) [Endoplasmic Reticulum] => PA(10:0/14:0) [Mitochondrial Outer Membrane]; transporter: ERMES COMPLEX (MMM1, MDM12, MDM10, MDM34)
6. PA(10:0/14:0) + Cytidine triphosphate + Hydrogen Ion => CDP-DG(10:0/14:0) + Pyrophosphate; catalyst: Phosphatidate cytidylyltransferase (CDS1, TAM41); EC 2.7.7.41
7. CDP-DG(10:0/14:0) + Glycerol 3-phosphate => Cytidine monophosphate + PGP(16:0/16:0) + Hydrogen Ion; catalyst: CDP-diacylglycerol--glycerol-3-phosphate 3-phosphatidyltransferase (PGS1); EC 2.7.8.5
8. Water + PGP(16:0/16:0) => PG(16:0/16:0) + Phosphate; catalyst: Phosphatidylglycerophosphatase GEP4, mitochondrial (GEP4); EC 3.1.3.27
9. PG(16:0/16:0) + CDP-DG(14:1(11Z)/22:1(9Z)) => Cytidine monophosphate + Hydrogen Ion + CL(10:0/14:0/14:1(11Z)/22:1(9Z)); catalyst: Cardiolipin synthase (CMP-forming) (CRD1); EC 2.7.8.41
10. CL(10:0/14:0/14:1(11Z)/22:1(9Z)) => CL(10:0/14:0/14:1(11Z)/22:1(9Z)) (the change is not specified)
11. CL(10:0/14:0/14:1(11Z)/22:1(9Z)) => 1-MLCL(0:0/16:0/16:0/16:0); catalyst: lipase Cldp1 (CENPK1137D_3078)
12. 1-MLCL(0:0/16:0/16:0/16:0) => 2-MLCL(16:0/16:0/16:0/0:0)
13. 2-MLCL(16:0/16:0/16:0/0:0) => 2-MLCL(16:0/16:0/16:0/0:0) (the change is not specified)
14. 2-MLCL(16:0/16:0/16:0/0:0) => CL(10:0/14:0/14:1(11Z)/22:1(9Z)); catalyst: transacylase Taz1p (CENPK1137D_1833)

References
PMID 8196651, PMID 7961476, PMID 15210723, PMID 7476212, PMID 8789261, PMID 9169874, PMID 11544256, PMID 8196765, PMID 24374639, PMID 7608137, PMID 1332308, PMID 8972579, PMID 8203164